Biosynthesis of secondary metabolites - Methanosarcina barkeri MS (part 2 of 2)
KEGG pathway mby01110
Organism: Methanosarcina barkeri MS (Prokaryotes > Archaea > Methanobacteriota > Methanosarcina)
Projected from a reference pathway through KEGG orthologs, so not all of it need apply to this organism.

Further reactions
  sn-Glycerol 1-phosphate <=> 3-(O-Geranylgeranyl)-sn-glycerol 1-phosphate. Geranylgeranyl diphosphate + sn-Glycerol 1-phosphate <=> Diphosphate + 3-(O-Geranylgeranyl)-sn-glycerol 1-phosphate (R04158, EC 2.5.1.41). Catalysed by phosphoglycerol geranylgeranyltransferase: MSBRM_3248.
  3-(O-Geranylgeranyl)-sn-glycerol 1-phosphate <=> 2,3-Bis-(O-geranylgeranyl)-sn-glycerol 1-phosphate. Geranylgeranyl diphosphate + 3-(O-Geranylgeranyl)-sn-glycerol 1-phosphate <=> Diphosphate + 2,3-Bis-(O-geranylgeranyl)-sn-glycerol 1-phosphate (R04520, EC 2.5.1.42). Catalysed by geranylgeranylglycerol-phosphate geranylgeranyltransferase: MSBRM_0817, MSBRM_2639.
  2,3-Bis-(O-geranylgeranyl)-sn-glycerol 1-phosphate <=> CDP-2,3-bis-(O-geranylgeranyl)-sn-glycerol. CTP + 2,3-Bis-(O-geranylgeranyl)-sn-glycerol 1-phosphate <=> Diphosphate + CDP-2,3-bis-(O-geranylgeranyl)-sn-glycerol (R08966, EC 2.7.7.67). Catalysed by CDP-2,3-bis-(O-geranylgeranyl)-sn-glycerol synthase: MSBRM_2321.
  CDP-2,3-bis-(O-geranylgeranyl)-sn-glycerol <=> 2,3-Bis-(O-geranylgeranyl)-sn-glycero-1-phospho-L-serine. CDP-2,3-bis-(O-geranylgeranyl)-sn-glycerol + L-Serine <=> CMP + 2,3-Bis-(O-geranylgeranyl)-sn-glycero-1-phospho-L-serine (R10255, EC 2.7.8.38). Catalysed by archaetidylserine synthase: MSBRM_0121.
  2,3-Bis-(O-geranylgeranyl)-sn-glycerol 1-phosphate <=> 2,3-Bis-(O-phytanyl)-sn-glycerol 1-phosphate. 2,3-Bis-(O-phytanyl)-sn-glycerol 1-phosphate + 8 NAD+ <=> 2,3-Bis-(O-geranylgeranyl)-sn-glycerol 1-phosphate + 8 NADH + 8 H+ (R10325, EC 1.3.1.101). Catalysed by digeranylgeranylglycerophospholipid reductase: MSBRM_1245, MSBRM_2785.
  2,3-Bis-(O-geranylgeranyl)-sn-glycerol 1-phosphate <=> 2,3-Bis-(O-phytanyl)-sn-glycerol 1-phosphate. 2,3-Bis-(O-phytanyl)-sn-glycerol 1-phosphate + 8 NADP+ <=> 2,3-Bis-(O-geranylgeranyl)-sn-glycerol 1-phosphate + 8 NADPH + 8 H+ (R10326, EC 1.3.1.101). Catalysed by digeranylgeranylglycerophospholipid reductase: MSBRM_1245, MSBRM_2785.
  2,3-Bis-(O-geranylgeranyl)-sn-glycerol 1-phosphate <=> 2,3-Bis-(O-phytanyl)-sn-glycerol 1-phosphate. 2,3-Bis-(O-phytanyl)-sn-glycerol 1-phosphate + Acceptor <=> 2,3-Bis-(O-geranylgeranyl)-sn-glycerol 1-phosphate + Reduced acceptor (R10331, EC 1.3.7.11). Catalysed by digeranylgeranylglycerophospholipid reductase: MSBRM_1245, MSBRM_2785.
  Glycerone phosphate <=> sn-Glycerol 1-phosphate. sn-Glycerol 1-phosphate + NADP+ <=> Glycerone phosphate + NADPH + H+ (R05680, EC 1.1.1.261). Catalysed by glycerol-1-phosphate dehydrogenase [NAD(P)+]: MSBRM_2662.
  Pyruvate <=> Phosphoenolpyruvate. ATP + Pyruvate + H2O <=> AMP + Phosphoenolpyruvate + Orthophosphate (R00199, EC 2.7.9.2). Catalysed by pyruvate, water dikinase: MSBRM_1744, MSBRM_2209.
  Pyruvate <=> Phosphoenolpyruvate. ATP + Pyruvate <=> ADP + Phosphoenolpyruvate (R00200, EC 2.7.1.40). Catalysed by pyruvate kinase: MSBRM_2782.
  Pyruvate <=> Acetyl-CoA. 2 Reduced ferredoxin + Acetyl-CoA + CO2 + 2 H+ <=> 2 Oxidized ferredoxin + Pyruvate + CoA (R01196, EC 1.2.7.1, 1.2.7.11). Catalysed by pyruvate ferredoxin oxidoreductase alpha subunit: MSBRM_3494; pyruvate ferredoxin oxidoreductase beta subunit: MSBRM_1591, MSBRM_3495; pyruvate ferredoxin oxidoreductase delta subunit: MSBRM_3493; pyruvate ferredoxin oxidoreductase gamma subunit: MSBRM_3492; 2-oxoglutarate/2-oxoacid ferredoxin oxidoreductase subunit alpha: MSBRM_2215; 2-oxoglutarate/2-oxoacid ferredoxin oxidoreductase subunit beta: MSBRM_2214.
  4-Coumarate <=> 4-Hydroxystyrene. 4-Coumarate <=> 4-Hydroxystyrene + CO2 (R02952, EC 4.1.1.102). Catalysed by flavin prenyltransferase: MSBRM_0536.
  Sinapyl alcohol <=> Syringyl lignin (R03919, EC 1.11.1.21). Catalysed by catalase-peroxidase: MSBRM_0618.
  L-Tyrosine <=> 3-(4-Hydroxyphenyl)pyruvate. L-Tyrosine + 2-Oxoglutarate <=> 3-(4-Hydroxyphenyl)pyruvate + L-Glutamate (R00734, EC 2.6.1.1, 2.6.1.9). Catalysed by aspartate aminotransferase: MSBRM_1107, MSBRM_2425; histidinol-phosphate aminotransferase: MSBRM_0123.
  L-Tyrosine <=> Tyramine. L-Tyrosine <=> Tyramine + CO2 (R00736, EC 4.1.1.25). Catalysed by tyrosine decarboxylase / aspartate 1-decarboxylase: MSBRM_3518.
  Coniferyl alcohol <=> Guaiacyl lignin (R02596, EC 1.11.1.21). Catalysed by catalase-peroxidase: MSBRM_0618.
  4-Coumaryl alcohol <=> p-Hydroxyphenyl lignin (R04007, EC 1.11.1.21). Catalysed by catalase-peroxidase: MSBRM_0618.
  Geranylgeranyl diphosphate <=> all-trans-Pentaprenyl diphosphate. Geranylgeranyl diphosphate + Isopentenyl diphosphate <=> all-trans-Pentaprenyl diphosphate + Diphosphate (R07475, EC 2.5.1.81). Catalysed by geranylfarnesyl diphosphate synthase: MSBRM_0598.
  Menaquinone <=> Menaquinol. Menaquinone + H+ + NADH <=> Menaquinol + NAD+ (R02964, EC 1.6.5.2). Catalysed by NAD(P)H dehydrogenase (quinone): MSBRM_0230, MSBRM_0244; NAD(P)H dehydrogenase (quinone): MSBRM_0758.
  Phylloquinol <=> Phylloquinone. Phylloquinone + NADH + H+ <=> Phylloquinol + NAD+ (R03816, EC 1.6.5.2). Catalysed by NAD(P)H dehydrogenase (quinone): MSBRM_0230, MSBRM_0244; NAD(P)H dehydrogenase (quinone): MSBRM_0758.
  (S)-2-Acetolactate <=> (R)-Acetoin. (S)-2-Acetolactate <=> (R)-Acetoin + CO2 (R02948, EC 4.1.1.5). Catalysed by acetolactate decarboxylase: MSBRM_1474.
  2-Oxoglutarate <=> (R)-2-Hydroxybutane-1,2,4-tricarboxylate. Acetyl-CoA + H2O + 2-Oxoglutarate <=> (R)-2-Hydroxybutane-1,2,4-tricarboxylate + CoA (R00271, EC 2.3.3.14). Catalysed by methanogen homocitrate synthase: MSBRM_2239.
  (R)-2-Hydroxybutane-1,2,4-tricarboxylate <=> (Z)-But-1-ene-1,2,4-tricarboxylate. (R)-2-Hydroxybutane-1,2,4-tricarboxylate <=> (Z)-But-1-ene-1,2,4-tricarboxylate + H2O (R03444, EC 4.2.1.114). Catalysed by methanogen homoaconitase large subunit: MSBRM_0704; methanogen homoaconitase small subunit: MSBRM_1355, MSBRM_2710.
  2-Oxoglutarate <=> Succinyl-CoA. 2 Reduced ferredoxin + Succinyl-CoA + CO2 + 2 H+ <=> 2 Oxidized ferredoxin + 2-Oxoglutarate + CoA (R01197, EC 1.2.7.11, 1.2.7.3). Catalysed by 2-oxoglutarate/2-oxoacid ferredoxin oxidoreductase subunit alpha: MSBRM_2215; 2-oxoglutarate/2-oxoacid ferredoxin oxidoreductase subunit beta: MSBRM_2214.
  L-Glutamate <=> 2-Oxoglutarate. 2 L-Glutamate + NADP+ <=> L-Glutamine + 2-Oxoglutarate + NADPH + H+ (R00114, EC 1.4.1.13). Catalysed by glutamate synthase (NADPH) small chain: MSBRM_2733.
  L-Glutamate <=> L-Glutamyl 5-phosphate. ATP + L-Glutamate <=> ADP + L-Glutamyl 5-phosphate (R00239, EC 2.7.2.11). Catalysed by glutamate 5-kinase: MSBRM_3051.
  L-Glutamate <=> N-Acetyl-L-glutamate. Acetyl-CoA + L-Glutamate <=> CoA + N-Acetyl-L-glutamate (R00259, EC 2.3.1.1). Catalysed by amino-acid N-acetyltransferase: MSBRM_0322, MSBRM_3150; glutamate N-acetyltransferase / amino-acid N-acetyltransferase: MSBRM_2499.
  N-Acetyl-L-glutamate <=> N-Acetyl-L-glutamate 5-phosphate. ATP + N-Acetyl-L-glutamate <=> ADP + N-Acetyl-L-glutamate 5-phosphate (R02649, EC 2.7.2.8). Catalysed by acetylglutamate kinase: MSBRM_3387.
  Protoporphyrin <=> Magnesium protoporphyrin. ATP + Protoporphyrin + Magnesium cation + H2O <=> ADP + Orthophosphate + Magnesium protoporphyrin + 2 H+ (R03877, EC 6.6.1.1). Catalysed by magnesium chelatase subunit D: MSBRM_0660.
  3-Phospho-D-glycerate <=> 3-Phospho-D-glyceroyl phosphate. ATP + 3-Phospho-D-glycerate <=> ADP + 3-Phospho-D-glyceroyl phosphate (R01512, EC 2.7.2.3). Catalysed by phosphoglycerate kinase: MSBRM_1923, MSBRM_2512.
  3-Phospho-D-glycerate <=> 3-Phosphonooxypyruvate. 3-Phospho-D-glycerate + NAD+ <=> 3-Phosphonooxypyruvate + NADH + H+ (R01513, EC 1.1.1.95). Catalysed by D-3-phosphoglycerate dehydrogenase / 2-oxoglutarate reductase: MSBRM_0473.
  L-Serine <=> O-Phospho-L-serine. O-Phospho-L-serine + H2O <=> L-Serine + Orthophosphate (R00582, EC 3.1.3.3). Catalysed by phosphoserine phosphatase: MSBRM_3349.
  O-Phospho-L-serine <=> 3-Phosphonooxypyruvate. O-Phospho-L-serine + 2-Oxoglutarate <=> 3-Phosphonooxypyruvate + L-Glutamate (R04173, EC 2.6.1.52). Catalysed by phosphoserine aminotransferase: MSBRM_1896.
  2-(2'-Methylthio)ethylmalic acid <=> 3-(2'-Methylthio)ethylmalic acid (R08620, EC 4.2.1.170). Catalysed by 3-isopropylmalate/(R)-2-methylmalate dehydratase large subunit: MSBRM_2271.
  2-Oxo-5-methylthiopentanoic acid <=> Homomethionine. 2-Oxo-5-methylthiopentanoic acid + L-Amino acid <=> Homomethionine + 2-Oxo acid (R08622, EC 2.6.1.-). Catalysed by branched-chain amino acid aminotransferase: MSBRM_3140.
  L-Homocysteine <=> L-Methionine. 5-Methyltetrahydropteroyltri-L-glutamate + L-Homocysteine <=> Tetrahydropteroyltri-L-glutamate + L-Methionine (R04405, EC 2.1.1.14). Catalysed by 5-methyltetrahydropteroyltriglutamate--homocysteine methyltransferase: MSBRM_3479, MSBRM_3480.
  2-Phospho-D-glycerate <=> Phosphoenolpyruvate. 2-Phospho-D-glycerate <=> Phosphoenolpyruvate + H2O (R00658, EC 4.2.1.11). Catalysed by enolase 1/2/3: MSBRM_2118.
  2-Phospho-D-glycerate <=> 3-Phospho-D-glycerate (R01518, EC 5.4.2.11, 5.4.2.12). Catalysed by 2,3-bisphosphoglycerate-dependent phosphoglycerate mutase: MSBRM_2062; 2,3-bisphosphoglycerate-independent phosphoglycerate mutase: MSBRM_2210, MSBRM_3299; 2,3-bisphosphoglycerate-independent phosphoglycerate mutase: MSBRM_0136.
  Ammonia <=> L-Glutamine. L-Glutamine + H2O <=> L-Glutamate + Ammonia (R00256, EC 3.5.1.2, 6.3.5.5). Catalysed by carbamoyl-phosphate synthase large subunit: MSBRM_1223; carbamoyl-phosphate synthase small subunit: MSBRM_1224; phosphoribosylformylglycinamidine synthase subunit PurQ / glutaminase: MSBRM_1337.
  L-Proline <=> (S)-1-Pyrroline-5-carboxylate. L-Proline + NAD+ <=> (S)-1-Pyrroline-5-carboxylate + NADH + H+ (R01248, EC 1.5.1.2). Catalysed by pyrroline-5-carboxylate reductase: MSBRM_3050.
  L-Proline <=> (S)-1-Pyrroline-5-carboxylate. L-Proline + NADP+ <=> (S)-1-Pyrroline-5-carboxylate + NADPH + H+ (R01251, EC 1.5.1.2). Catalysed by pyrroline-5-carboxylate reductase: MSBRM_3050.
  ADP <=> ATP. ATP + H2O <=> ADP + Orthophosphate (R00086, EC 3.6.1.15). Catalysed by nucleoside-triphosphatase: MSBRM_1532.
  Phosphatidylserine <=> Phosphatidylethanolamine. Phosphatidylserine <=> Phosphatidylethanolamine + CO2 (R02055, EC 4.1.1.65). Catalysed by phosphatidylserine decarboxylase: MSBRM_0120.
  ADP <=> ATP. ATP + NDP <=> ADP + Nucleoside triphosphate (R00331, EC 2.7.4.6). Catalysed by nucleoside-diphosphate kinase: MSBRM_1138.
  L-Glutamate 5-semialdehyde <=> L-Glutamyl 5-phosphate. L-Glutamate 5-semialdehyde + Orthophosphate + NADP+ <=> L-Glutamyl 5-phosphate + NADPH + H+ (R03313, EC 1.2.1.41). Catalysed by glutamate-5-semialdehyde dehydrogenase: MSBRM_3052.
  N-Acetyl-L-glutamate 5-semialdehyde <=> N-Acetyl-L-glutamate 5-phosphate. N-Acetyl-L-glutamate 5-semialdehyde + Orthophosphate + NADP+ <=> N-Acetyl-L-glutamate 5-phosphate + NADPH + H+ (R03443, EC 1.2.1.38). Catalysed by N-acetyl-gamma-glutamyl-phosphate reductase: MSBRM_2501.
  L-Ornithine <=> Putrescine. L-Ornithine <=> Putrescine + CO2 (R00670, EC 4.1.1.17). Catalysed by ornithine decarboxylase: MSBRM_2261.
  D-Fructose 1,6-bisphosphate <=> Glycerone phosphate + D-Glyceraldehyde 3-phosphate (R01068, EC 4.1.2.13). Catalysed by fructose-bisphosphate aldolase / 6-deoxy-5-ketofructose 1-phosphate synthase: MSBRM_2208, MSBRM_2781; fructose-bisphosphate aldolase / 2-amino-3,7-dideoxy-D-threo-hept-6-ulosonate synthase: MSBRM_0075, MSBRM_0291.
  D-Glyceraldehyde 3-phosphate <=> Glycerone phosphate (R01015, EC 5.3.1.1). Catalysed by triosephosphate isomerase (TIM): MSBRM_0068.
  D-Glyceraldehyde 3-phosphate <=> 3-Phospho-D-glyceroyl phosphate. D-Glyceraldehyde 3-phosphate + Orthophosphate + NAD+ <=> 3-Phospho-D-glyceroyl phosphate + NADH + H+ (R01061, EC 1.2.1.59). Catalysed by glyceraldehyde-3-phosphate dehydrogenase (NAD(P)+) (phosphorylating): MSBRM_1921, MSBRM_2242.
  D-Glyceraldehyde 3-phosphate <=> 3-Phospho-D-glyceroyl phosphate. D-Glyceraldehyde 3-phosphate + Orthophosphate + NADP+ <=> 3-Phospho-D-glyceroyl phosphate + NADPH + H+ (R01063, EC 1.2.1.59). Catalysed by glyceraldehyde-3-phosphate dehydrogenase (NAD(P)+) (phosphorylating): MSBRM_1921, MSBRM_2242.
  D-Ribose 5-phosphate <=> 5-Phospho-alpha-D-ribose 1-diphosphate. ATP + D-Ribose 5-phosphate <=> AMP + 5-Phospho-alpha-D-ribose 1-diphosphate (R01049, EC 2.7.6.1). Catalysed by ribose-phosphate pyrophosphokinase: MSBRM_0556.
  D-Ribose 5-phosphate <=> D-Ribulose 5-phosphate (R01056, EC 5.3.1.6). Catalysed by ribose 5-phosphate isomerase A: MSBRM_2163.
  D-Fructose 6-phosphate <=> D-Fructose 1,6-bisphosphate. D-Fructose 1,6-bisphosphate + H2O <=> D-Fructose 6-phosphate + Orthophosphate (R00762, EC 3.1.3.11). Catalysed by fructose-1,6-bisphosphatase II: MSBRM_2542.
  D-Fructose 1,6-bisphosphate <=> 6-Deoxy-5-ketofructose 1-phosphate. Methylglyoxal + D-Fructose 1,6-bisphosphate <=> D-Glyceraldehyde 3-phosphate + 6-Deoxy-5-ketofructose 1-phosphate (R10049, EC 2.2.1.11). Catalysed by fructose-bisphosphate aldolase / 6-deoxy-5-ketofructose 1-phosphate synthase: MSBRM_2208, MSBRM_2781.
  L-Aspartate 4-semialdehyde + 6-Deoxy-5-ketofructose 1-phosphate <=> 2-Amino-3,7-dideoxy-D-threo-hept-6-ulosonic acid. L-Aspartate 4-semialdehyde + 6-Deoxy-5-ketofructose 1-phosphate <=> 2-Amino-3,7-dideoxy-D-threo-hept-6-ulosonic acid + Hydroxypyruvaldehyde phosphate (R08568, EC 2.2.1.10). Catalysed by fructose-bisphosphate aldolase / 2-amino-3,7-dideoxy-D-threo-hept-6-ulosonate synthase: MSBRM_0075, MSBRM_0291.
  2-Amino-3,7-dideoxy-D-threo-hept-6-ulosonic acid <=> 3-Dehydroquinate. 2-Amino-3,7-dideoxy-D-threo-hept-6-ulosonic acid + H2O + NAD+ <=> 3-Dehydroquinate + Ammonia + NADH + H+ (R08569, EC 1.4.1.24). Catalysed by 3-dehydroquinate synthase II: MSBRM_0074.
  D-Fructose 6-phosphate <=> D-Fructose 1,6-bisphosphate. ADP + D-Fructose 6-phosphate <=> AMP + D-Fructose 1,6-bisphosphate (R05805, EC 2.7.1.146). Catalysed by ADP-dependent phosphofructokinase/glucokinase: MSBRM_2497, MSBRM_2498.
  Sirohydrochlorin <=> Nickel-sirohydrochlorin. Sirohydrochlorin + Nickel(2+) <=> Nickel-sirohydrochlorin + 2 H+ (R11626, EC 4.99.1.11). Catalysed by sirohydrochlorin cobalto/nickelchelatase: MSBRM_0575.
  Nickel-sirohydrochlorin <=> Nickel-sirohydrochlorin a,c-diamide. Nickel-sirohydrochlorin + 2 ATP + 2 L-Glutamine + 2 H2O <=> Nickel-sirohydrochlorin a,c-diamide + 2 ADP + 2 L-Glutamate + 2 Orthophosphate (R11627, EC 6.3.5.12). Catalysed by Ni-sirohydrochlorin a,c-diamide synthase: MSBRM_0571.
  Nickel-sirohydrochlorin a,c-diamide <=> 15,17(3)-Seco-F430-17(3)-acid. ATP + Nickel-sirohydrochlorin a,c-diamide + 3 Reduced acceptor + H2O <=> ADP + Orthophosphate + 15,17(3)-Seco-F430-17(3)-acid + 3 Acceptor (R11628, EC 6.3.3.7). Catalysed by Ni-sirohydrochlorin a,c-diamide reductive cyclase subunit CfbC: MSBRM_0572; Ni-sirohydrochlorin a,c-diamide reductive cyclase subunit CfbD: MSBRM_0573.
  15,17(3)-Seco-F430-17(3)-acid <=> Coenzyme F430. 15,17(3)-Seco-F430-17(3)-acid + ATP <=> Coenzyme F430 + ADP + Orthophosphate (R11629, EC 6.4.1.9). Catalysed by coenzyme F430 synthetase: MSBRM_0574.
  Indole <=> L-Tryptophan. L-Serine + Indole <=> L-Tryptophan + H2O (R00674, EC 4.2.1.20). Catalysed by tryptophan synthase alpha chain: MSBRM_1953; tryptophan synthase beta chain: MSBRM_1954; tryptophan synthase beta chain: MSBRM_1278.
  L-Arginine <=> L-Citrulline. L-Arginine + H2O <=> L-Citrulline + Ammonia (R00552, EC 3.5.3.6). Catalysed by arginine deiminase: MSBRM_2986.
  L-Arginine <=> Agmatine. L-Arginine <=> Agmatine + CO2 (R00566, EC 4.1.1.19). Catalysed by arginine decarboxylase: MSBRM_1995, MSBRM_2462.
  Agmatine <=> Putrescine. Agmatine + H2O <=> Putrescine + Urea (R01157, EC 3.5.3.11). Catalysed by agmatinase: MSBRM_3268.
  Prephenate <=> 3-(4-Hydroxyphenyl)pyruvate. Prephenate + NAD+ <=> 3-(4-Hydroxyphenyl)pyruvate + CO2 + NADH + H+ (R01728, EC 1.3.1.12). Catalysed by prephenate dehydrogenase: MSBRM_0071.
  Isocitrate <=> 2-Oxoglutarate. Isocitrate + NAD+ <=> 2-Oxoglutarate + CO2 + NADH + H+ (R00709, EC 1.1.1.41). Catalysed by isocitrate dehydrogenase (NAD+): MSBRM_3185.
  (S)-Malate <=> Fumarate. (S)-Malate <=> Fumarate + H2O (R01082, EC 4.2.1.2). Catalysed by fumarate hydratase subunit alpha: MSBRM_1583; fumarate hydratase subunit beta: MSBRM_1582.
  D-Glucose 1-phosphate <=> alpha-D-Glucose 6-phosphate (R00959, EC 5.4.2.2). Catalysed by phosphomannomutase / phosphoglucomutase: MSBRM_0324, MSBRM_2207.
  alpha-D-Glucose 6-phosphate <=> beta-D-Glucose 6-phosphate (R02739, EC 5.3.1.9). Catalysed by glucose-6-phosphate isomerase, archaeal: MSBRM_2944.
  alpha-D-Glucose 6-phosphate <=> beta-D-Fructose 6-phosphate (R02740, EC 5.3.1.9). Catalysed by glucose-6-phosphate isomerase, archaeal: MSBRM_2944.
  alpha-D-Glucose 6-phosphate <=> D-Fructose 6-phosphate (R13199, EC 5.3.1.9). Catalysed by glucose-6-phosphate isomerase, archaeal: MSBRM_2944.
  D-Glucose 1-phosphate <=> D-Glucose 6-phosphate (R08639, EC 5.4.2.2). Catalysed by phosphomannomutase / phosphoglucomutase: MSBRM_0324, MSBRM_2207.
  D-Glucose 6-phosphate <=> D-Fructose 6-phosphate (R00771, EC 5.3.1.9). Catalysed by glucose-6-phosphate isomerase, archaeal: MSBRM_2944.
  D-Glucose 6-phosphate <=> 1D-myo-Inositol 3-phosphate (R07324, EC 5.5.1.4). Catalysed by myo-inositol-1-phosphate synthase: MSBRM_3462.
  1D-myo-Inositol 3-phosphate <=> myo-Inositol. 1D-myo-Inositol 3-phosphate + H2O <=> myo-Inositol + Orthophosphate (R01187, EC 3.1.3.25). Catalysed by myo-inositol-1(or 4)-monophosphatase: MSBRM_2241.
  Starch <=> D-Glucose 1-phosphate. Starch + Orthophosphate <=> Amylose + D-Glucose 1-phosphate (R02111, EC 2.4.1.1). Catalysed by glycogen phosphorylase: MSBRM_1622, MSBRM_2355.
  Starch <=> Maltose + Dextrin. Starch <=> Dextrin + Maltose (R02112, EC 3.2.1.1). Catalysed by alpha-amylase: MSBRM_3105; alpha-amylase: MSBRM_3106.
  Maltodextrin <=> Maltose. Maltodextrin + H2O <=> Maltose (R11262, EC 3.2.1.1). Catalysed by alpha-amylase: MSBRM_3105; alpha-amylase: MSBRM_3106.
  L-Homoserine <=> O-Succinyl-L-homoserine. Succinyl-CoA + L-Homoserine <=> CoA + O-Succinyl-L-homoserine (R01777, EC 2.3.1.46). Catalysed by homoserine O-acetyltransferase/O-succinyltransferase: MSBRM_1258.
  Succinate <=> Fumarate. Fumarate + Coenzyme M + Coenzyme B <=> Succinate + Coenzyme M 7-mercaptoheptanoylthreonine-phosphate heterodisulfide (R10660, EC 1.3.4.1). Catalysed by fumarate reductase (CoM/CoB) subunit B: MSBRM_0047.
  AMP <=> ADP. ATP + AMP <=> 2 ADP (R00127, EC 2.7.4.3). Catalysed by adenylate kinase: MSBRM_2589; adenylate kinase: MSBRM_2695.
  IMP <=> 1-(5'-Phosphoribosyl)-5-formamido-4-imidazolecarboxamide. IMP + H2O <=> 1-(5'-Phosphoribosyl)-5-formamido-4-imidazolecarboxamide (R01127, EC 3.5.4.10). Catalysed by phosphoribosylaminoimidazolecarboxamide formyltransferase / IMP cyclohydrolase: MSBRM_3135.
  Xanthosine 5'-phosphate <=> Xanthosine. Xanthosine 5'-phosphate + H2O <=> Xanthosine + Orthophosphate (R02719, EC 3.1.3.5). Catalysed by 5'-nucleotidase: MSBRM_1918; 5'/3'-nucleotidase: MSBRM_3430.
  L-Asparagine <=> L-Aspartate. ATP + L-Aspartate + L-Glutamine + H2O <=> AMP + Diphosphate + L-Asparagine + L-Glutamate (R00578, EC 6.3.5.4). Catalysed by asparagine synthase (glutamine-hydrolysing): MSBRM_0015, MSBRM_1363.
  Ethanol <=> Acetaldehyde. Ethanol + NADP+ <=> Acetaldehyde + NADPH + H+ (R00746, EC 1.1.1.2). Catalysed by alcohol dehydrogenase (NADP+): MSBRM_0272.
  Ethanol <=> Acetaldehyde. Ethanol + NAD+ <=> Acetaldehyde + NADH + H+ (R00754, EC 1.1.1.1). Catalysed by alcohol dehydrogenase: MSBRM_1666.
  5-Phosphoribosylamine <=> 5-Phospho-alpha-D-ribose 1-diphosphate. 5-Phosphoribosylamine + Diphosphate + L-Glutamate <=> L-Glutamine + 5-Phospho-alpha-D-ribose 1-diphosphate + H2O (R01072, EC 2.4.2.14). Catalysed by amidophosphoribosyltransferase: MSBRM_1282.
  L-Leucine <=> 4-Methyl-2-oxopentanoate. L-Leucine + 2-Oxoglutarate <=> 4-Methyl-2-oxopentanoate + L-Glutamate (R01090, EC 2.6.1.42). Catalysed by branched-chain amino acid aminotransferase: MSBRM_3140.
  beta-D-Glucose <=> beta-D-Glucose 6-phosphate. beta-D-Glucose + ADP <=> beta-D-Glucose 6-phosphate + AMP (R09086, EC 2.7.1.147). Catalysed by ADP-dependent phosphofructokinase/glucokinase: MSBRM_2497, MSBRM_2498.
  Homoisocitrate <=> 2-Oxoadipate. Homoisocitrate + NAD+ <=> 2-Oxoadipate + CO2 + NADH + H+ (R01934, EC 1.1.1.87). Catalysed by methanogen homoisocitrate dehydrogenase: MSBRM_2706.
  N-Acetylornithine <=> N-Acetyl-L-glutamate 5-semialdehyde. N-Acetylornithine + 2-Oxoglutarate <=> N-Acetyl-L-glutamate 5-semialdehyde + L-Glutamate (R02283, EC 2.6.1.11). Catalysed by acetylornithine/N-succinyldiaminopimelate aminotransferase: MSBRM_0124, MSBRM_1871.
  5-Phosphoribosylamine <=> 5'-Phosphoribosylglycinamide. ATP + 5-Phosphoribosylamine + Glycine <=> ADP + Orthophosphate + 5'-Phosphoribosylglycinamide (R04144, EC 6.3.4.13). Catalysed by phosphoribosylamine---glycine ligase: MSBRM_2324.
  5'-Phosphoribosylglycinamide <=> 5'-Phosphoribosyl-N-formylglycinamide. 10-Formyltetrahydrofolate + 5'-Phosphoribosylglycinamide <=> Tetrahydrofolate + 5'-Phosphoribosyl-N-formylglycinamide (R04325, EC 2.1.2.2). Catalysed by phosphoribosylglycinamide formyltransferase 1: MSBRM_1007.
  5'-Phosphoribosyl-N-formylglycinamide <=> 2-(Formamido)-N1-(5'-phosphoribosyl)acetamidine. ATP + 5'-Phosphoribosyl-N-formylglycinamide + L-Glutamine + H2O <=> ADP + Orthophosphate + 2-(Formamido)-N1-(5'-phosphoribosyl)acetamidine + L-Glutamate (R04463, EC 6.3.5.3). Catalysed by phosphoribosylformylglycinamidine synthase subunit PurS: MSBRM_1338; phosphoribosylformylglycinamidine synthase subunit PurQ / glutaminase: MSBRM_1337; phosphoribosylformylglycinamidine synthase subunit PurL: MSBRM_3104.
  2-(Formamido)-N1-(5'-phosphoribosyl)acetamidine <=> Aminoimidazole ribotide. ATP + 2-(Formamido)-N1-(5'-phosphoribosyl)acetamidine <=> ADP + Orthophosphate + Aminoimidazole ribotide (R04208, EC 6.3.3.1). Catalysed by phosphoribosylformylglycinamidine cyclo-ligase: MSBRM_0134.
  5-Carboxyamino-1-(5-phospho-D-ribosyl)imidazole <=> 1-(5-Phospho-D-ribosyl)-5-amino-4-imidazolecarboxylate (R07405, EC 5.4.99.18). Catalysed by 5-(carboxyamino)imidazole ribonucleotide mutase: MSBRM_1115.
  1-(5-Phospho-D-ribosyl)-5-amino-4-imidazolecarboxylate <=> 1-(5'-Phosphoribosyl)-5-amino-4-(N-succinocarboxamide)-imidazole. ATP + 1-(5-Phospho-D-ribosyl)-5-amino-4-imidazolecarboxylate + L-Aspartate <=> ADP + Orthophosphate + 1-(5'-Phosphoribosyl)-5-amino-4-(N-succinocarboxamide)-imidazole (R04591, EC 6.3.2.6). Catalysed by phosphoribosylaminoimidazole-succinocarboxamide synthase: MSBRM_3099.
  1-(5'-Phosphoribosyl)-5-amino-4-(N-succinocarboxamide)-imidazole <=> 1-(5'-Phosphoribosyl)-5-amino-4-imidazolecarboxamide. 1-(5'-Phosphoribosyl)-5-amino-4-(N-succinocarboxamide)-imidazole <=> Fumarate + 1-(5'-Phosphoribosyl)-5-amino-4-imidazolecarboxamide (R04559, EC 4.3.2.2). Catalysed by adenylosuccinate lyase: MSBRM_3250.
  1-(5'-Phosphoribosyl)-5-amino-4-imidazolecarboxamide <=> 1-(5'-Phosphoribosyl)-5-formamido-4-imidazolecarboxamide. 10-Formyltetrahydrofolate + 1-(5'-Phosphoribosyl)-5-amino-4-imidazolecarboxamide <=> Tetrahydrofolate + 1-(5'-Phosphoribosyl)-5-formamido-4-imidazolecarboxamide (R04560, EC 2.1.2.3). Catalysed by phosphoribosylaminoimidazolecarboxamide formyltransferase / IMP cyclohydrolase: MSBRM_3135.
  1-(5'-Phosphoribosyl)-5-amino-4-imidazolecarboxamide <=> 1-(5'-Phosphoribosyl)-5-formamido-4-imidazolecarboxamide. Formate + ATP + 1-(5'-Phosphoribosyl)-5-amino-4-imidazolecarboxamide <=> ADP + Orthophosphate + 1-(5'-Phosphoribosyl)-5-formamido-4-imidazolecarboxamide (R06975, EC 6.3.4.23). Catalysed by 5-formaminoimidazole-4-carboxamide-1-(beta)-D-ribofuranosyl 5'-monophosphate synthetase: MSBRM_0231, MSBRM_2665.
  Homoisocitrate <=> (Z)-But-1-ene-1,2,4-tricarboxylate. Homoisocitrate <=> (Z)-But-1-ene-1,2,4-tricarboxylate + H2O (R04371, EC 4.2.1.114). Catalysed by methanogen homoaconitase large subunit: MSBRM_0704; methanogen homoaconitase small subunit: MSBRM_1355, MSBRM_2710.
  alpha-D-Glucose <=> alpha-D-Glucose 6-phosphate. alpha-D-Glucose + ADP <=> alpha-D-Glucose 6-phosphate + AMP (R09085, EC 2.7.1.147). Catalysed by ADP-dependent phosphofructokinase/glucokinase: MSBRM_2497, MSBRM_2498.
  UDP-glucose <=> D-Glucose 1-phosphate. UTP + D-Glucose 1-phosphate <=> Diphosphate + UDP-glucose (R00289, EC 2.7.7.9). Catalysed by UTP--glucose-1-phosphate uridylyltransferase: MSBRM_1436, MSBRM_3375.
  D-Fructose <=> D-Fructose 6-phosphate. ATP + D-Fructose <=> ADP + D-Fructose 6-phosphate (R00760, EC 2.7.1.4). Catalysed by fructokinase: MSBRM_1760.

Other genes on the map
  MSBRM_0488: Pyruvate,phosphate dikinase [K01006; EC 2.7.9.1]

Modules complete in this genome
  Valine/isoleucine biosynthesis, pyruvate => valine / 2-oxobutanoate => isoleucine (M00019)
  Cysteine biosynthesis, serine => cysteine (M00021)
  Tryptophan biosynthesis, chorismate => tryptophan (M00023)
  C10-C20 isoprenoid biosynthesis, bacteria (M00364)
  C10-C20 isoprenoid biosynthesis, archaea (M00365)
  Leucine biosynthesis, 2-oxoisovalerate => 2-oxoisocaproate (M00432)
  C5 isoprenoid biosynthesis, mevalonate pathway, archaea (M00849)
  Heme biosynthesis, archaea, siroheme => heme (M00847)
  dTDP-L-Rha biosynthesis, Glc-1P => dTDP-L-Rha (M00793)

Related pathways
  Glycolysis / Gluconeogenesis; Citrate cycle (TCA cycle); Pentose phosphate pathway; Ubiquinone and other terpenoid-quinone biosynthesis; Arginine biosynthesis; Purine metabolism; Alanine, aspartate and glutamate metabolism; Glycine, serine and threonine metabolism; Monobactam biosynthesis; Cysteine and methionine metabolism; Valine, leucine and isoleucine degradation; Valine, leucine and isoleucine biosynthesis; Lysine biosynthesis; Carbapenem biosynthesis; Histidine metabolism; Tryptophan metabolism; Phenylalanine, tyrosine and tryptophan biosynthesis; Novobiocin biosynthesis; Starch and sucrose metabolism; Streptomycin biosynthesis; Polyketide sugar unit biosynthesis; Acarbose and validamycin biosynthesis; Glycerophospholipid metabolism; Glyoxylate and dicarboxylate metabolism; Butanoate metabolism; Riboflavin metabolism; Pantothenate and CoA biosynthesis; Porphyrin metabolism; Terpenoid backbone biosynthesis; Biosynthesis of various plant secondary metabolites
